Pathway: Bacterial chemotaxis - Achromobacter sp. 77
KEGG pathway acho02030
Organism: Achromobacter sp. 77 (Prokaryotes > Bacteria > Betaproteobacteria > Achromobacter)
Projected from a reference pathway through KEGG orthologs, so not all of it need apply to this organism.
Only part of this genome's gene assignments is listed here.
Class: Cellular Processes > Cell motility

Chemotaxis is the process by which cells sense chemical gradients in their environment and then move towards more favorable conditions. In chemotaxis, events at the receptors control autophosphorylation of the CheA histidine kinase, and the phosphohistidine is the substrate for the response regulator CheY, which catalyzes the transfer of the phosphoryl group to a conserved aspartate. The resulting CheY-P can interact with the switch mechanism in the motor. This interaction causes a change in behavior, such as in direction or speed of rotation of flagella.

Interactions and regulation (reference wiring, genes placed by orthology):
- cheA activates H4P35_10695 [cheB]/H4P35_21805 [cheB]/H4P35_18065 [cheBR] by phosphorylation.
- H4P35_10695 [cheB]/H4P35_21805 [cheB]/H4P35_18065 [cheBR] activates and inhibits H4P35_04770 [mcp]/H4P35_23550 [mcp]/H4P35_10800 [tsr] and H4P35_11280 [aer] by demethylation.
- H4P35_11280 [aer] activates the complex of cheW + cheA.
- H4P35_04770 [mcp]/H4P35_23550 [mcp]/H4P35_10800 [tsr] activates the complex of cheW + cheA.
- cheD activates H4P35_04770 [mcp]/H4P35_23550 [mcp]/H4P35_10800 [tsr] and H4P35_11280 [aer].
- H4P35_10690 [cheR]/H4P35_21810 [cheR]/H4P35_18065 [cheBR] activates and inhibits H4P35_04770 [mcp]/H4P35_23550 [mcp]/H4P35_10800 [tsr] and H4P35_11280 [aer] by methylation.
- The complex of fliN + fliM + fliG acts indirectly on H4P35_11620 [motB].
- Serine activates H4P35_10800 [tsr].
- H4P35_10800 [tsr] activates the complex of cheW + cheA.

Genes:
- H4P35_10690: chemotaxis protein CheR [K00575; EC 2.1.1.80]
- H4P35_21810: protein-glutamate O-methyltransferase CheR [K00575; EC 2.1.1.80]
- fliG (H4P35_10880): flagellar motor switch protein FliG [K02410]
- fliM (H4P35_10850): flagellar motor switch protein FliM [K02416]
- fliN (H4P35_10845): flagellar motor switch protein FliN [K02417]
- H4P35_11620: OmpA family protein [K02557]
- H4P35_04770: cache domain-containing protein [K03406]
- H4P35_23550: HAMP domain-containing protein [K03406]
- cheA (H4P35_10675): chemotaxis protein CheA [K03407; EC 2.7.13.3]
- cheW (H4P35_10680): purine-binding chemotaxis protein CheW [K03408]
- cheD (H4P35_24520): chemoreceptor glutamine deamidase CheD [K03411; EC 3.5.1.44]
- H4P35_10695: chemotaxis response regulator protein-glutamate methylesterase [K03412; EC 3.1.1.61, 3.5.1.44]
- H4P35_21805: chemotaxis protein CheB [K03412; EC 3.1.1.61, 3.5.1.44]
- cheZ (H4P35_10705): chemotaxis protein CheZ [K03414]
- H4P35_11280: PAS domain-containing protein [K03776]
- H4P35_10800: Tar ligand binding domain-containing protein [K05874]
- H4P35_18065: response regulator [K13924; EC 2.1.1.80, 3.1.1.61]
